Pseudomonas_SEED_model (Devlin-Moyer/macaw): Synthesis and degradation of ketone bodies
Organism: Pseudomonas putida KT2440
3 reactions and 4 genes.
The model file names no subsystems; reactions are grouped by the subsystem or pathway that their identifiers have in BiGG, VMH, KEGG or MetaCyc, so a group may be only a fragment of its pathway.

1. 3 Hydroxybutanoate NAD plus oxidoreductase (rxn00992_c0), EC 1.1.1.30
   NAD + (R)-3-Hydroxybutanoate ⇌ NADH + H+ + Acetoacetate  (cytosol_0)
   Genes: PP_3073

2. succinyl CoA acetoacetate CoA transferase (rxn00290_c0), EC 2.8.3.5
   Succinyl-CoA + Acetoacetate ⇌ Succinate + Acetoacetyl-CoA  (cytosol_0)
   Genes: PP_3123 or PP_3122

3. S 3 hydroxy 3 methylglutaryl CoA acetoacetate lyase acetyl CoA forming (rxn00991_c0), EC 4.1.3.4
   HMG-CoA ⇌ Acetyl-CoA + Acetoacetate  (cytosol_0)
   Genes: PP_3540

Genes: PP_3123, PP_3122, PP_3073, PP_3540